bin_50_metaspades (gzampieri/coco_paper): ATP-driven transport
Organism: an organism or community that the file does not name
4 reactions and 13 genes.
The model file names no subsystems; reactions are grouped by the subsystem or pathway that their identifiers have in BiGG, VMH, KEGG or MetaCyc, so a group may be only a fragment of its pathway.

reaction | equation | compartment | EC | gene rule | PMID
L-arginine transport via ABC system | ATP [cytosol] + H2O [cytosol] + L-Arginine [extracellular space] -> ADP [cytosol] + L-Arginine [cytosol] + H+ [cytosol] + Phosphate [cytosol] | several | 3.6.3.21 | bin_50_metaspades__46_25 or bin_50_metaspades__79_2 | -
L-lysine transport via ABC system | ATP [cytosol] + H2O [cytosol] + L-Lysine [extracellular space] -> ADP [cytosol] + H+ [cytosol] + L-Lysine [cytosol] + Phosphate [cytosol] | several | 3.6.3.21 | bin_50_metaspades__79_2 | -
Raffinose transport via ABC system (import) | ATP [cytosol] + H2O [cytosol] + Raffinose [extracellular space] -> ADP [cytosol] + H+ [cytosol] + Phosphate [cytosol] + Raffinose [cytosol] | several | - | bin_50_metaspades__16_9 and bin_50_metaspades__41_12 | -
L-threonine transport via ABC system | ATP [cytosol] + H2O [cytosol] + L-Threonine [extracellular space] -> ADP [cytosol] + H+ [cytosol] + Phosphate [cytosol] + L-Threonine [cytosol] | several | - | (bin_50_metaspades__4_29 and bin_50_metaspades__4_30 and bin_50_metaspades__4_32 and bin_50_metaspades__4_43) or (bin_50_metaspades__9_17 and bin_50_metaspades__9_18 and bin_50_metaspades__9_19 and bin_50_metaspades__9_20 and bin_50_metaspades__9_21) | -